Fluorobenzoate degradation in Neisseria meningitidis M7124
Subsystem of 1095685.4 (emmamglass/PATHGENN), a genome-scale metabolic model of Neisseria meningitidis M7124. It holds 7 reactions and 3 genes.
The model file names no subsystems; reactions are grouped by the subsystem or pathway that their identifiers have in BiGG, VMH, KEGG or MetaCyc, so a group may be only a fragment of its pathway.
Identifiers like xba:C7S18_18470 are KEGG genes, often of other species, which seem to stand in for this genome's matching genes.

- 5-Fluoromuconolactone + H2O ⇌ F- + 2 H+ + Maleylacetate in the cytosol. 5-fluoromuconolactone lactonohydrolase (EC 3.1.1.45), encoded by xba:C7S18_18470 or aua:M673_10040.
- 4-Fluoromuconolactone + H2O ⇌ 2 H+ + F- + Maleylacetate in the cytosol. 4-fluoromuconolactone lactonohydrolase (EC 3.1.1.45), encoded by xba:C7S18_18470 or aua:M673_10040.
- 4-Fluorobenzoate + NADH + O2 + H+ ⇌ 4-Fluorocyclohexadiene-cis,cis-1,2-diol-1-carboxylate + NAD in the cytosol. 4-fluorobenzoate,NADH:oxygen oxidoreductase (1,2-hydroxylating) (EC 1.14.12.10), encoded by bcen:DM39_5093.
- 2-Fluorobenzoate + NADH + O2 + H+ ⇌ 2-Fluorocyclohexadiene-cis,cis-1,2-diol-1-carboxylate + NAD in the cytosol. 2-fluorobenzoate,NADH:oxygen oxidoreductase (1,2-hydroxylating) (EC 1.14.12.10), encoded by bcen:DM39_5093.
- 3-Fluorobenzoate + NADH + O2 + H+ ⇌ 3-Fluorocyclohexadiene-cis,cis-1,2-diol-1-carboxylate + NAD in the cytosol. 3-fluorobenzoate,NADH:oxygen oxidoreductase (1,2-hydroxylating) (EC 1.14.12.10), encoded by bcen:DM39_5093.
- NADH + O2 + H+ + 2-Fluorobenzoate ⇌ 6-Fluorocyclohexadiene-cis,cis-1,2-diol-1-carboxylate + NAD in the cytosol. 2-fluorobenzoate,NADH:oxygen oxidoreductase (1,2-hydroxylating) (EC 1.14.12.10), encoded by bcen:DM39_5093.
- NADH + O2 + H+ + 3-Fluorobenzoate ⇌ 5-Fluorocyclohexadiene-cis,cis-1,2-diol-1-carboxylate + NAD in the cytosol. 3-fluorobenzoate,NADH:oxygen oxidoreductase (1,2-hydroxylating) (EC 1.14.12.10), encoded by bcen:DM39_5093.

Genes: xba:C7S18_18470, aua:M673_10040, bcen:DM39_5093